Path2Models BMID000000142613: Cyanoamino acid metabolism
Organism: Bacillus subtilis subsp. subtilis str. BAB-1
5 reactions and 8 genes.
The model assigns no subsystems; reactions are grouped by the KEGG pathway of their KEGG reaction, so a group may be only a fragment of its pathway. Arrows are two-way because the pipeline did not curate directions.

- (6R)-5,10-methylenetetrahydrofolate + H2O + glycine ⇌ L-serine + (6S)-5,6,7,8-tetrahydrofolate in the intracellular. 5,10-Methylenetetrahydrofolate:glycine hydroxymethyltransferase (EC 2.1.2.1), encoded by I653_18050 or I653_11805.
- H2O + gamma-Glutamyl-beta-cyanoalanine ⇌ H(+) + 3-cyano-L-alaninate + L-glutamate in the intracellular. (5-Glutamyl)-peptide:amino-acid 5-glutamyltransferase (EC 2.3.2.2), encoded by I653_09575 or I653_17625.
- H2O + gamma-glutamyl-beta-aminopropiononitrile ⇌ β-aminopropionitrile + L-glutamate in the intracellular. gamma-Glutamyl-beta-aminopropiononitrile amidohydrolase (EC 2.3.2.2), encoded by I653_09575 or I653_17625.
- NH4(+) + L-aspartate(1-) ⇌ L-asparagine zwitterion + H2O in the intracellular. L-Asparagine amidohydrolase (EC 3.5.1.1, 3.5.1.38, 3.5.5.4), encoded by I653_01325 or I653_11280 or I653_05460 or I653_14635.
- H(+) + diphosphate(3-) + AMP + L-asparagine zwitterion ⇌ NH4(+) + ATP + L-aspartate(1-) in the intracellular. L-aspartate:ammonia ligase (AMP-forming) (EC 6.3.1.1, 6.3.5.4), encoded by I653_01325 or I653_05460 or I653_11280 or I653_14635.

Genes: I653_01325, I653_11280, I653_05460, I653_14635, I653_18050, I653_11805, I653_09575, I653_17625